SRR9220012.asm1 (Gibbons-Lab/2021_microbiome_course_data): Alanine and Aspartate Metabolism
Organism: an organism or community that the file does not name
10 reactions and 20 genes.
The model file names no subsystems; reactions are grouped by the subsystem or pathway that their identifiers have in BiGG, VMH, KEGG or MetaCyc, so a group may be only a fragment of its pathway.

reaction | equation | compartment | EC | gene rule | PMID
Alanine racemase | L-Alanine ⇌ D-Alanine | cytosol | 5.1.1.1 | k141_20_315 or k141_23_18 or k141_52_47 or k141_71_3 | -
D-Amino acid dehydrogenase | D-Alanine + FAD + H2O → FADH2 + Ammonium + Pyruvate | cytosol | 1.4.99.1 | k141_23_17 | -
L-alanine transaminase | 2-Oxoglutarate + L-Alanine ⇌ L-Glutamate + Pyruvate | cytosol | 2.6.1.2 | k141_21_18 or k141_21_93 or k141_49_20 | -
Aspartate transaminase | 2-Oxoglutarate + L-Aspartate ⇌ L-Glutamate + Oxaloacetate | cytosol | 2.6.1.1 | k141_101_36 or k141_21_18 or k141_21_93 or k141_42_348 or k141_49_20 or k141_52_48 or k141_79_61 | -
L-asparaginase | L-Asparagine + H2O → L-Aspartate + Ammonium | periplasm | 3.5.1.1, 3.5.1.38, 3.5.5.4 | k141_20_324 or k141_42_204 | -
L-asparaginase | L-Asparagine + H2O → L-Aspartate + Ammonium | cytosol | 3.5.1.1, 3.5.1.38, 3.5.5.4 | k141_20_324 or k141_42_204 or k141_45_115 or k141_55_61 | -
Asparagine synthase (glutamine-hydrolysing) | L-Aspartate + ATP + L-Glutamine + H2O → AMP + L-Asparagine + L-Glutamate + H+ + Diphosphate | cytosol | 6.3.5.4 | k141_45_115 or k141_49_81 | -
Asparagine synthetase | L-Aspartate + ATP + Ammonium → AMP + L-Asparagine + H+ + Diphosphate | cytosol | 6.3.1.1, 6.3.5.4 | k141_10_80 or k141_20_324 or k141_49_81 | -
L-aspartate oxidase | L-Aspartate + H2O + O2 → Hydrogen peroxide + Ammonium + Oxaloacetate | cytosol | 1.4.3.16, 1.4.3.2 | k141_45_4 | -
L-aspartase | L-Aspartate → Fumarate + Ammonium | cytosol | 4.3.1.1 | k141_52_136 | -